Pathway: Metabolic pathways - Burkholderia thailandensis E444 (part 7 of 10)
KEGG pathway btj01100
Organism: Burkholderia thailandensis E444 (Prokaryotes > Bacteria > Betaproteobacteria > Burkholderia)
Projected from a reference pathway through KEGG orthologs, so not all of it need apply to this organism.

Further reactions
1D-myo-Inositol 3-phosphate <=> myo-Inositol. 1D-myo-Inositol 3-phosphate + H2O <=> myo-Inositol + Orthophosphate (R01187, EC 3.1.3.25). Catalysed by myo-inositol-1(or 4)-monophosphatase: BTJ_378.
Glycerone <=> Glycerone phosphate. ATP + Glycerone <=> ADP + Glycerone phosphate (R01011, EC 2.7.1.29). Catalysed by triose/dihydroxyacetone kinase / FAD-AMP lyase (cyclizing): dak (BTJ_767).
N4-Acetylaminobutanal <=> 4-Acetamidobutanoate. N4-Acetylaminobutanal + NAD+ + H2O <=> 4-Acetamidobutanoate + NADH + H+ (R05050, EC 1.2.1.3). Catalysed by aldehyde dehydrogenase (NAD+): BTJ_1546, BTJ_707.
L-Tyrosine <=> 3,4-Dihydroxy-L-phenylalanine. L-Tyrosine + Oxygen <=> 3,4-Dihydroxy-L-phenylalanine + H2O (R00731, EC 1.14.18.1). Catalysed by tyrosinase: melO (BTJ_4973).
(S)-Malate <=> Pyruvate + CO2. (S)-Malate + NADP+ <=> Pyruvate + CO2 + NADPH + H+ (R00216, EC 1.1.1.40). Catalysed by malate dehydrogenase (oxaloacetate-decarboxylating)(NADP+): BTJ_2650, BTJ_2953.
1-Acyl-sn-glycerol 3-phosphate <=> Phosphatidate. Phosphatidate + CoA <=> 1-Acyl-sn-glycerol 3-phosphate + Acyl-CoA (R02241, EC 2.3.1.51). Catalysed by 1-acyl-sn-glycerol-3-phosphate acyltransferase: BTJ_1882, BTJ_3210.
(S)-1-Pyrroline-5-carboxylate <=> L-Proline. L-Proline + NAD+ <=> (S)-1-Pyrroline-5-carboxylate + NADH + H+ (R01248, EC 1.5.1.2). Catalysed by pyrroline-5-carboxylate reductase: proC.
Prephenate <=> L-Arogenate. Oxaloacetate + L-Arogenate <=> L-Aspartate + Prephenate (R01731, EC 2.6.1.57). Catalysed by aromatic-amino-acid transaminase: tyrB, BTJ_3967.
alpha-D-Glucose 6-phosphate <=> D-Glucose 1-phosphate. D-Glucose 1-phosphate <=> alpha-D-Glucose 6-phosphate (R00959, EC 5.4.2.2). Catalysed by phosphomannomutase / phosphoglucomutase: BTJ_3232.
Benzaldehyde <=> Benzoate. Benzaldehyde + NAD+ + H2O <=> Benzoate + NADH + H+ (R01419, EC 1.2.1.28). Catalysed by benzaldehyde dehydrogenase (NAD): BTJ_1716.
L-Ornithine <=> D-Ornithine (R00672, EC 5.1.1.10). Catalysed by amino-acid racemase: BTJ_5422.
L-Arogenate <=> L-Phenylalanine. L-Arogenate <=> L-Phenylalanine + H2O + CO2 (R00691, EC 4.2.1.51, 4.2.1.91). Catalysed by cyclohexadienyl dehydratase: pheC; chorismate mutase / prephenate dehydratase: pheA.
N-Acylsphingosine <=> Glucosylceramide. UDP-glucose + N-Acylsphingosine <=> UDP + Glucosylceramide (R01497, EC 2.4.1.80). Catalysed by ceramide glucosyltransferase: BTJ_162, BTJ_2197.
Sphingosine 1-phosphate <=> Ethanolamine phosphate. Sphingosine 1-phosphate <=> Ethanolamine phosphate + Hexadecenal (R06516, EC 4.1.2.27). Catalysed by sphinganine-1-phosphate aldolase: BTJ_4639, BTJ_4641.
Nitrate <=> Nitrite. Nitrate + Hydroquinone <=> Nitrite + Quinone + H2O (R09497, EC 1.7.5.1). Catalysed by nitrate reductase / nitrite oxidoreductase, alpha subunit: BTJ_259, BTJ_5516; nitrate reductase / nitrite oxidoreductase, beta subunit: narH; nitrate reductase gamma subunit: narI.
Thiosulfate <=> Tetrathionate. 2 Thiosulfate + 2 Ferricytochrome c <=> Tetrathionate + 2 Ferrocytochrome c (R00029, EC 1.8.2.2). Catalysed by thiosulfate dehydrogenase: BTJ_4976, BTJ_4977.
UDP-N-acetyl-alpha-D-glucosamine <=> UDP-N-acetyl-D-mannosamine (R00420, EC 5.1.3.14). Catalysed by UDP-N-acetylglucosamine 2-epimerase (non-hydrolysing): BTJ_4671.
Hexadecanoic acid <=> Palmitoyl-CoA. ATP + Hexadecanoic acid + CoA <=> AMP + Palmitoyl-CoA + Diphosphate (R01280, EC 6.2.1.3). Catalysed by long-chain-fatty-acid---CoA ligase: BTJ_1695, BTJ_2872, BTJ_3710, BTJ_4615, fadD (BTJ_963).
Ubiquinone + NADH + H+ => Ubiquinol + NAD+. Ubiquinone + NADH + H+ + 4 H+ <=> Ubiquinol + NAD+ + 4 H+ (R11945, EC 7.1.1.2). Catalysed by NADH-quinone oxidoreductase subunit A: BTJ_1347; NADH-quinone oxidoreductase subunit B: BTJ_1346; NADH-quinone oxidoreductase subunit C: nuoC (BTJ_1345); NADH-quinone oxidoreductase subunit D: nuoD (BTJ_1344); NADH-quinone oxidoreductase subunit E: nuoE (BTJ_1343); NADH-quinone oxidoreductase subunit F: nuoF (BTJ_1342); NADH-quinone oxidoreductase subunit G: nuoG (BTJ_1341); NADH-quinone oxidoreductase subunit H: BTJ_1340; NADH-quinone oxidoreductase subunit I: BTJ_1339; NADH-quinone oxidoreductase subunit J: BTJ_1338; NADH-quinone oxidoreductase subunit K: BTJ_1337; NADH-quinone oxidoreductase subunit L: BTJ_1336; NADH-quinone oxidoreductase subunit M: BTJ_1335; NADH-quinone oxidoreductase subunit N: BTJ_1334.
D-Ribose 5-phosphate <=> 5-Phospho-alpha-D-ribose 1-diphosphate. ATP + D-Ribose 5-phosphate <=> AMP + 5-Phospho-alpha-D-ribose 1-diphosphate (R01049, EC 2.7.6.1). Catalysed by ribose-phosphate pyrophosphokinase: prs (BTJ_1991), prs (BTJ_5239).
2-Oxoadipate <=> Glutaryl-CoA. 2-Oxoadipate + CoA + NAD+ <=> Glutaryl-CoA + CO2 + NADH + H+ (R01933, EC 1.2.1.-). Catalysed by dihydrolipoyl dehydrogenase: lpdA; 2-oxoglutarate dehydrogenase E2 component (dihydrolipoamide succinyltransferase): sucB.
3-Dehydroshikimate <=> 3,4-Dihydroxybenzoate. 3-Dehydroshikimate <=> 3,4-Dihydroxybenzoate + H2O (R01627, EC 4.2.1.118). Catalysed by 3-dehydroshikimate dehydratase: BTJ_3991.
Malonyl-[acyl-carrier protein] + Hexadecanoyl-[acp] <=> 3-Oxostearoyl-[acp]. Hexadecanoyl-[acp] + Malonyl-[acyl-carrier protein] <=> 3-Oxostearoyl-[acp] + Acyl-carrier protein + CO2 (R07762, EC 2.3.1.179). Catalysed by 3-oxoacyl-[acyl-carrier-protein] synthase II: fabF.
3-Oxostearoyl-[acp] <=> (3R)-3-Hydroxyoctadecanoyl-[acyl-carrier protein]. 3-Oxostearoyl-[acp] + NADPH + H+ <=> (3R)-3-Hydroxyoctadecanoyl-[acyl-carrier protein] + NADP+ (R07763, EC 1.1.1.100). Catalysed by 3-oxoacyl-[acyl-carrier protein] reductase: fabG, BTJ_1394, BTJ_1547, BTJ_3453, BTJ_4649, BTJ_5420.
(3R)-3-Hydroxyoctadecanoyl-[acyl-carrier protein] <=> (2E)-Octadecenoyl-[acp]. (3R)-3-Hydroxyoctadecanoyl-[acyl-carrier protein] <=> (2E)-Octadecenoyl-[acp] + H2O (R07764, EC 2.3.1.-, 4.2.1.-). Catalysed by 3-hydroxyacyl-[acyl-carrier-protein] dehydratase: fabZ.
(2E)-Octadecenoyl-[acp] <=> Octadecanoyl-[acyl-carrier protein]. (2E)-Octadecenoyl-[acp] + NADH + H+ <=> Octadecanoyl-[acyl-carrier protein] + NAD+ (R07765, EC 1.3.1.9). Catalysed by enoyl-[acyl-carrier protein] reductase I: fabI.
Retinol <=> Retinal. Retinol + NAD+ <=> Retinal + NADH + H+ (R02124, EC 1.1.1.1). Catalysed by S-(hydroxymethyl)glutathione dehydrogenase / alcohol dehydrogenase: BTJ_1740; alcohol dehydrogenase, propanol-preferring: BTJ_4755, BTJ_4784.
CoA <=> Acyl-carrier protein. CoA + Apo-[acyl-carrier protein] <=> Adenosine 3',5'-bisphosphate + Acyl-carrier protein (R01625, EC 2.7.8.7, 2.7.8.-). Catalysed by holo-[acyl-carrier protein] synthase: acpS (BTJ_130); 4'-phosphopantetheinyl transferase: BTJ_217, BTJ_3591, BTJ_4238.
Acetoacetyl-CoA <=> Acetoacetate. Succinyl-CoA + Acetoacetate <=> Succinate + Acetoacetyl-CoA (R00410, EC 2.8.3.5). Catalysed by 3-oxoacid CoA-transferase subunit A: BTJ_1036; 3-oxoacid CoA-transferase subunit B: BTJ_1035.
Acetoacetyl-CoA <=> (S)-3-Hydroxybutanoyl-CoA. (S)-3-Hydroxybutanoyl-CoA + NADP+ <=> Acetoacetyl-CoA + NADPH + H+ (R01976, EC 1.1.1.157). Catalysed by 3-hydroxybutyryl-CoA dehydrogenase: BTJ_4667.
(S)-3-Hydroxybutanoyl-CoA <=> (R)-3-Hydroxybutanoyl-CoA (R03276, EC 5.1.2.3). Catalysed by 3-hydroxyacyl-CoA dehydrogenase / enoyl-CoA hydratase / 3-hydroxybutyryl-CoA epimerase: BTJ_2364.
(R)-3-Hydroxybutanoyl-CoA <=> Poly-beta-hydroxybutyrate. n (R)-3-Hydroxybutanoyl-CoA <=> Poly-beta-hydroxybutyrate + n CoA (R04254, EC 2.3.1.304). Catalysed by poly[(R)-3-hydroxyalkanoate] polymerase subunit PhaC: BTJ_4745, phbC (BTJ_691).
Poly-beta-hydroxybutyrate <=> (R)-3-((R)-3-Hydroxybutanoyloxy)butanoate. Poly-beta-hydroxybutyrate + H2O <=> Poly[(R)-3-hydroxybutanoate]x + (R)-3-((R)-3-Hydroxybutanoyloxy)butanoate (R05118, EC 3.1.1.75). Catalysed by poly(3-hydroxybutyrate) depolymerase: BTJ_1141, phaZ (BTJ_1439).
(R)-3-((R)-3-Hydroxybutanoyloxy)butanoate <=> (R)-3-Hydroxybutanoate. (R)-3-((R)-3-Hydroxybutanoyloxy)butanoate + H2O <=> 2 (R)-3-Hydroxybutanoate (R00048, EC 3.1.1.22). Catalysed by hydroxybutyrate-dimer hydrolase: phaZ2 (BTJ_3182).
Crotonoyl-CoA <=> Butanoyl-CoA. Butanoyl-CoA + NAD+ <=> Crotonoyl-CoA + NADH + H+ (R01171, EC 1.3.1.44). Catalysed by enoyl-[acyl-carrier protein] reductase / trans-2-enoyl-CoA reductase (NAD+): BTJ_1100.
3-Oxopropanoate <=> beta-Alanine. L-Alanine + 3-Oxopropanoate <=> Pyruvate + beta-Alanine (R00907, EC 2.6.1.18). Catalysed by beta-alanine--pyruvate transaminase: BTJ_3248, BTJ_3570.
3-Oxopropanoate <=> beta-Alanine. beta-Alanine + 2-Oxoglutarate <=> 3-Oxopropanoate + L-Glutamate (R00908, EC 2.6.1.19). Catalysed by 4-aminobutyrate aminotransferase: gabT.
Propanoyl-CoA <=> Propanoyl phosphate. Propanoyl-CoA + Orthophosphate <=> Propanoyl phosphate + CoA (R00921, EC 2.3.1.8). Catalysed by phosphate acetyltransferase: BTJ_4744.
Propanoyl-CoA <=> 2-Methylacetoacetyl-CoA. Propanoyl-CoA + Acetyl-CoA <=> CoA + 2-Methylacetoacetyl-CoA (R00927, EC 2.3.1.16). Catalysed by acetyl-CoA acyltransferase: BTJ_1897, BTJ_4066.
Propanoyl-CoA <=> Enzyme N6-(S-propyldihydrolipoyl)lysine. Propanoyl-CoA + Enzyme N6-(dihydrolipoyl)lysine <=> CoA + Enzyme N6-(S-propyldihydrolipoyl)lysine (R10998, EC 2.3.1.168). Catalysed by 2-oxoisovalerate dehydrogenase E2 component (dihydrolipoyl transacylase): bkdB, BTJ_4572.
2,5-Dichloro-4-oxohex-2-enedioate <=> 2,5-Dichloro-carboxymethylenebut-2-en-4-olide. 2,5-Dichloro-carboxymethylenebut-2-en-4-olide + H2O <=> 2,5-Dichloro-4-oxohex-2-enedioate (R06835, EC 3.1.1.45). Catalysed by carboxymethylenebutenolidase: BTJ_2594, BTJ_4935.
L-Glutamate <=> L-Glutamine. L-Glutamine + H2O <=> L-Glutamate + Ammonia (R00256, EC 3.5.1.2, 6.3.5.5). Catalysed by glutaminase: glsA (BTJ_3701); carbamoyl-phosphate synthase large subunit: carB; carbamoyl-phosphate synthase small subunit: carA.
L-Glutamate <=> D-Glutamate (R00260, EC 5.1.1.3). Catalysed by glutamate racemase: murI (BTJ_3952).
2-Oxoglutarate <=> L-Glutamate. 2 L-Glutamate + NADP+ <=> L-Glutamine + 2-Oxoglutarate + NADPH + H+ (R00114, EC 1.4.1.13). Catalysed by glutamate synthase (NADPH) large chain: BTJ_2749; glutamate synthase (NADPH) small chain: gltD.
L-Glutamate <=> (S)-1-Pyrroline-5-carboxylate. (S)-1-Pyrroline-5-carboxylate + NAD+ + 2 H2O <=> L-Glutamate + NADH + H+ (R00707, EC 1.2.1.88). Catalysed by RHH-type transcriptional regulator, proline utilization regulon repressor / proline dehydrogenase / delta 1-pyrroline-5-carboxylate dehydrogenase: putA.
2-Oxoglutarate <=> L-Glutamate. L-Glutamate + NAD+ + H2O <=> 2-Oxoglutarate + Ammonia + NADH + H+ (R00243, EC 1.4.1.3). Catalysed by glutamate dehydrogenase (NAD(P)+): BTJ_2987.
Glyoxylate <=> 2-Hydroxy-3-oxopropanoate. 2 Glyoxylate <=> 2-Hydroxy-3-oxopropanoate + CO2 (R00013, EC 4.1.1.47). Catalysed by tartronate-semialdehyde synthase: gcl (BTJ_610).
2-Hydroxy-3-oxopropanoate <=> 2-Dehydro-3-deoxy-D-glucarate. 2-Hydroxy-3-oxopropanoate + Pyruvate <=> 2-Dehydro-3-deoxy-D-glucarate (R03277, EC 4.1.2.20). Catalysed by 2-dehydro-3-deoxyglucarate aldolase: BTJ_2319.
Glyoxylate <=> Glycolate. Glycolate + NADP+ <=> Glyoxylate + NADPH + H+ (R00465, EC 1.1.1.79). Catalysed by glyoxylate/hydroxypyruvate/2-ketogluconate reductase: ghrB, BTJ_95; glyoxylate/hydroxypyruvate reductase: ghrA.
L-erythro-4-Hydroxyglutamate <=> L-1-Pyrroline-3-hydroxy-5-carboxylate. L-1-Pyrroline-3-hydroxy-5-carboxylate + NAD+ + 2 H2O <=> L-erythro-4-Hydroxyglutamate + NADH + H+ (R04444, EC 1.2.1.88). Catalysed by RHH-type transcriptional regulator, proline utilization regulon repressor / proline dehydrogenase / delta 1-pyrroline-5-carboxylate dehydrogenase: putA.
L-erythro-4-Hydroxyglutamate <=> L-1-Pyrroline-3-hydroxy-5-carboxylate. L-1-Pyrroline-3-hydroxy-5-carboxylate + NADP+ + 2 H2O <=> L-erythro-4-Hydroxyglutamate + NADPH + H+ (R04445, EC 1.2.1.88). Catalysed by RHH-type transcriptional regulator, proline utilization regulon repressor / proline dehydrogenase / delta 1-pyrroline-5-carboxylate dehydrogenase: putA.
L-erythro-4-Hydroxyglutamate <=> L-4-Hydroxyglutamate semialdehyde. L-erythro-4-Hydroxyglutamate + NADH + H+ <=> L-4-Hydroxyglutamate semialdehyde + NAD+ + H2O (R05051, EC 1.2.1.88). Catalysed by RHH-type transcriptional regulator, proline utilization regulon repressor / proline dehydrogenase / delta 1-pyrroline-5-carboxylate dehydrogenase: putA.
(4R)-4-Hydroxy-2-oxoglutarate <=> L-erythro-4-Hydroxyglutamate. D-Aspartate + (4R)-4-Hydroxy-2-oxoglutarate <=> Oxaloacetate + L-erythro-4-Hydroxyglutamate (R05053, EC 2.6.1.21). Catalysed by D-alanine transaminase: BTJ_2083.
Glyoxylate <=> Glycolate. Glycolate + Acceptor <=> Glyoxylate + Reduced acceptor (R00476, EC 1.1.99.14). Catalysed by glycolate dehydrogenase FAD-linked subunit: BTJ_3053; glycolate dehydrogenase FAD-binding subunit: BTJ_3052; glycolate dehydrogenase iron-sulfur subunit: BTJ_3051.
Pyridoxine <=> Pyridoxine phosphate. ATP + Pyridoxine <=> ADP + Pyridoxine phosphate (R01909, EC 2.7.1.35). Catalysed by pyridoxine kinase: BTJ_159.
Hydroxypyruvate <=> 2-Hydroxy-3-oxopropanoate (R01394, EC 5.3.1.22). Catalysed by hydroxypyruvate isomerase: hyi (BTJ_609).
Glycine <=> L-2-Amino-3-oxobutanoic acid. Acetyl-CoA + Glycine <=> CoA + L-2-Amino-3-oxobutanoic acid (R00371, EC 2.3.1.29). Catalysed by glycine C-acetyltransferase: kbl (BTJ_4325).
Glycine <=> L-Threonine. L-Threonine <=> Glycine + Acetaldehyde (R00751, EC 4.1.2.48). Catalysed by threonine aldolase: ltaE (BTJ_4086).
L-Threonine <=> L-2-Amino-3-oxobutanoic acid. L-Threonine + NAD+ <=> L-2-Amino-3-oxobutanoic acid + NADH + H+ (R01465, EC 1.1.1.103). Catalysed by threonine 3-dehydrogenase: tdh (BTJ_4326).
Ammonia <=> Carbamoyl phosphate. ATP + Ammonia + HCO3- <=> ADP + Carbamoyl phosphate + H2O (R00150, EC 2.7.2.2). Catalysed by carbamate kinase: arcC (BTJ_822).
Pyruvate <=> (S)-Lactate. (S)-Lactate + 2 Ferricytochrome c <=> Pyruvate + 2 Ferrocytochrome c + 2 H+ (R00196, EC 1.1.2.3). Catalysed by L-lactate dehydrogenase (cytochrome): BTJ_4571, BTJ_4906, BTJ_5132.
Acetate <=> Acetyl adenylate. ATP + Acetate <=> Diphosphate + Acetyl adenylate (R00316, EC 6.2.1.1). Catalysed by acetyl-CoA synthetase: BTJ_1167, BTJ_3715, acs, BTJ_5250.
Acetyl adenylate <=> Acetyl-CoA. Acetyl adenylate + CoA <=> AMP + Acetyl-CoA (R00236, EC 6.2.1.1). Catalysed by acetyl-CoA synthetase: BTJ_1167, BTJ_3715, acs, BTJ_5250.
Acetaldehyde <=> Acetate. Acetaldehyde + NAD+ + H2O <=> Acetate + NADH + H+ (R00710, EC 1.2.1.3). Catalysed by aldehyde dehydrogenase (NAD+): BTJ_1546, BTJ_707.
Acetaldehyde <=> Acetate. Acetaldehyde + NADP+ + H2O <=> Acetate + NADPH + H+ (R00711, EC 1.2.1.-). Catalysed by aldehyde dehydrogenase: acoD (BTJ_2516).
Phosphonoacetaldehyde <=> Phosphonoacetate. Phosphonoacetaldehyde + NAD+ + H2O <=> Phosphonoacetate + NADH + H+ (R04251, EC 1.2.1.-). Catalysed by phosphonoacetaldehyde dehydrogenase: phnY (BTJ_3981).
Phosphonoacetate <=> Acetate. Phosphonoacetate + H2O <=> Acetate + Orthophosphate (R00318, EC 3.11.1.2). Catalysed by phosphonoacetate hydrolase: phnA (BTJ_3982).
Pyruvate <=> (R)-Lactate. (R)-Lactate + 2 Ferricytochrome c <=> Pyruvate + 2 Ferrocytochrome c + 2 H+ (R00197, EC 1.1.2.4). Catalysed by D-lactate dehydrogenase (cytochrome): BTJ_3054.
Acetyl phosphate <=> Acetate. Acetyl phosphate + H2O <=> Acetate + Orthophosphate (R00317, EC 3.6.1.7). Catalysed by acylphosphatase: acyP (BTJ_4184).
Pyruvate <=> Acetyl-CoA. Pyruvate + CoA + NAD+ <=> Acetyl-CoA + CO2 + NADH + H+ (R00209, EC 1.2.1.104). Catalysed by pyruvate dehydrogenase E1 component subunit alpha: pdhA (BTJ_5251); pyruvate dehydrogenase E1 component: aceE (BTJ_269), aceE (BTJ_4993); dihydrolipoyl dehydrogenase: lpdA; pyruvate dehydrogenase E2 component (dihydrolipoyllysine-residue acetyltransferase): aceF (BTJ_270), BTJ_5253.
Pyruvate <=> (R)-Lactate. (R)-Lactate + NAD+ <=> Pyruvate + NADH + H+ (R00704, EC 1.1.1.28). Catalysed by D-lactate dehydrogenase: BTJ_3164.
Pyruvate <=> L-Cysteine. L-Cysteine + H2O <=> Hydrogen sulfide + Pyruvate + Ammonia (R00782, EC 4.4.1.13). Catalysed by cysteine-S-conjugate beta-lyase: metC.
L-Cystine <=> Thiocysteine. L-Cystine + H2O <=> Pyruvate + Ammonia + Thiocysteine (R02408, EC 4.4.1.13). Catalysed by cysteine-S-conjugate beta-lyase: metC.
Pyruvate <=> D-Alanine. D-Alanine + 2-Oxoglutarate <=> Pyruvate + D-Glutamate (R01148, EC 2.6.1.21). Catalysed by D-alanine transaminase: BTJ_2083.
D-Alanine <=> D-Alanyl-D-alanine. ATP + 2 D-Alanine <=> ADP + Orthophosphate + D-Alanyl-D-alanine (R01150, EC 6.3.2.4). Catalysed by D-alanine-D-alanine ligase: BTJ_2887.
Pyruvate <=> D-Alanine. D-Amino acid + Pyruvate <=> 2-Oxo acid + D-Alanine (R01344, EC 2.6.1.21). Catalysed by D-alanine transaminase: BTJ_2083.
Pyruvate <=> Mercaptopyruvate. Mercaptopyruvate + Thioredoxin <=> Hydrogen sulfide + Pyruvate + Thioredoxin disulfide (R03105, EC 2.8.1.2). Catalysed by thiosulfate/3-mercaptopyruvate sulfurtransferase: BTJ_4936.
L-Cysteine <=> D-Cysteine (R00903, EC 5.1.1.10). Catalysed by amino-acid racemase: BTJ_5422.
D-Cysteine <=> Pyruvate. D-Cysteine + H2O <=> Hydrogen sulfide + Ammonia + Pyruvate (R01874, EC 4.4.1.15). Catalysed by D-cysteine desulfhydrase: BTJ_5484.
L-Cysteine + [Enzyme]-cysteine <=> [Enzyme]-S-sulfanylcysteine. [Enzyme]-cysteine + L-Cysteine <=> [Enzyme]-S-sulfanylcysteine + L-Alanine (R07460, EC 2.8.1.7). Catalysed by cysteine desulfurase: iscS (BTJ_280).
Phosphoenolpyruvate <=> Pyruvate. Nucleoside triphosphate + Pyruvate <=> NDP + Phosphoenolpyruvate (R02320, EC 2.7.1.40). Catalysed by pyruvate kinase: pyk.
Oxaloacetate <=> L-Aspartate. L-Aspartate + H2O + Oxygen <=> Oxaloacetate + Ammonia + Hydrogen peroxide (R00357, EC 1.4.3.16). Catalysed by L-aspartate oxidase: nadB.
2-Oxoglutarate <=> Succinyl-CoA. 2-Oxoglutarate + CoA + NAD+ <=> Succinyl-CoA + CO2 + NADH + H+ (R08549, EC 1.2.1.105). Catalysed by 2-oxoglutarate dehydrogenase E1 component: sucA; dihydrolipoyl dehydrogenase: lpdA; 2-oxoglutarate dehydrogenase E2 component (dihydrolipoamide succinyltransferase): sucB.
D-Glutamate <=> D-Glutamine. D-Glutamine + H2O <=> D-Glutamate + Ammonia (R01579, EC 3.5.1.2). Catalysed by glutaminase: glsA.
L-Glutamine <=> D-Glutamine (R00579, EC 5.1.1.10). Catalysed by amino-acid racemase: BTJ_5422.
trans,trans-Farnesyl diphosphate <=> Squalene. 2 trans,trans-Farnesyl diphosphate + NADPH + H+ <=> Squalene + 2 Diphosphate + NADP+ (R06223, EC 2.5.1.21). Catalysed by farnesyl-diphosphate farnesyltransferase: BTJ_4096.
Long-chain acyl-[acyl-carrier protein] <=> 5'-Methylthioadenosine. Acyl-[acyl-carrier protein] + S-Adenosyl-L-methionine <=> Acyl-carrier protein + 5'-Methylthioadenosine + N-Acyl-L-homoserine lactone (R08940, EC 2.3.1.184). Catalysed by acyl homoserine lactone synthase: BTJ_3431, BTJ_5495; acyl homoserine lactone synthase: BTJ_5122.
Succinate semialdehyde <=> 2,4-Dihydroxyhept-2-enedioate. Succinate semialdehyde + Pyruvate <=> 2,4-Dihydroxyhept-2-enedioate (R01647, EC 4.1.2.52). Catalysed by 4-hydroxy-2-oxoheptanedioate aldolase: hpaI (BTJ_3644).
4-Hydroxybutanoic acid <=> Succinate semialdehyde. 4-Hydroxybutanoic acid + NAD+ <=> Succinate semialdehyde + NADH + H+ (R01644, EC 1.1.1.61). Catalysed by 4-hydroxybutyrate dehydrogenase: BTJ_1083.
2-Methylpropanoyl-CoA <=> 2-Methylprop-2-enoyl-CoA. 2-Methylpropanoyl-CoA + Acceptor <=> 2-Methylprop-2-enoyl-CoA + Reduced acceptor (R02661, EC 1.3.8.7). Catalysed by acyl-CoA dehydrogenase: BTJ_1325, BTJ_1932, BTJ_4622, BTJ_4636, BTJ_4844, BTJ_799.
2-Methylprop-2-enoyl-CoA <=> (S)-3-Hydroxyisobutyryl-CoA. 2-Methylprop-2-enoyl-CoA + H2O <=> (S)-3-Hydroxyisobutyryl-CoA (R04224, EC 4.2.1.17). Catalysed by enoyl-CoA hydratase: BTJ_2863; 3-hydroxyacyl-CoA dehydrogenase / enoyl-CoA hydratase / 3-hydroxybutyryl-CoA epimerase: BTJ_2364.
(S)-3-Hydroxyisobutyrate <=> (S)-Methylmalonate semialdehyde. (S)-3-Hydroxyisobutyrate + NAD+ <=> (S)-Methylmalonate semialdehyde + NADH + H+ (R05066, EC 1.1.1.31). Catalysed by 3-hydroxyisobutyrate dehydrogenase: mmsB (BTJ_3713), BTJ_4236.
(S)-Methylmalonate semialdehyde <=> Propanoyl-CoA. (S)-Methylmalonate semialdehyde + CoA + NAD+ <=> Propanoyl-CoA + CO2 + NADH + H+ (R00935, EC 1.2.1.27). Catalysed by malonate-semialdehyde dehydrogenase (acetylating) / methylmalonate-semialdehyde dehydrogenase: mmsA.
(S)-Methylmalonate semialdehyde <=> Methylmalonate. (S)-Methylmalonate semialdehyde + NAD+ + H2O <=> Methylmalonate + NADH + H+ (R03869, EC 1.2.1.3). Catalysed by aldehyde dehydrogenase (NAD+): BTJ_1546, BTJ_707.
(S)-Methylmalonate semialdehyde <=> L-3-Aminoisobutanoate. L-Alanine + (S)-Methylmalonate semialdehyde <=> Pyruvate + L-3-Aminoisobutanoate (R04187, EC 2.6.1.18). Catalysed by beta-alanine--pyruvate transaminase: BTJ_3248, BTJ_3570.
2-Methylpropanoyl-CoA <=> [Dihydrolipoyllysine-residue (2-methylpropanoyl)transferase] S-(2-methylpropanoyl)dihydrolipoyllysine. 2-Methylpropanoyl-CoA + Enzyme N6-(dihydrolipoyl)lysine <=> CoA + [Dihydrolipoyllysine-residue (2-methylpropanoyl)transferase] S-(2-methylpropanoyl)dihydrolipoyllysine (R02662, EC 2.3.1.168). Catalysed by 2-oxoisovalerate dehydrogenase E2 component (dihydrolipoyl transacylase): bkdB, BTJ_4572.
D-Phenylalanine <=> Phenylpyruvate. D-Phenylalanine + H2O + Quinone <=> Phenylpyruvate + Ammonia + Hydroquinone (R01374, EC 1.4.5.1). Catalysed by D-amino-acid dehydrogenase: BTJ_4555, BTJ_52.
Phenylpyruvate <=> 2-Hydroxyphenylacetate. Phenylpyruvate + Oxygen <=> 2-Hydroxyphenylacetate + CO2 (R01372, EC 1.13.11.27). Catalysed by 4-hydroxyphenylpyruvate dioxygenase: hppD, BTJ_5491.
D-Phenylalanine <=> Phenylpyruvate. D-Phenylalanine + 2-Oxoglutarate <=> Phenylpyruvate + D-Glutamate (R01582, EC 2.6.1.21). Catalysed by D-alanine transaminase: BTJ_2083.
2-Phenylacetamide <=> Phenylacetic acid. 2-Phenylacetamide + H2O <=> Phenylacetic acid + Ammonia (R02540, EC 3.5.1.4). Catalysed by amidase: BTJ_1376, BTJ_2593, BTJ_3396, BTJ_3405, BTJ_4277, BTJ_4650, BTJ_5041.
Phenylacetic acid <=> Phenylacetaldehyde. Phenylacetaldehyde + NAD+ + H2O <=> Phenylacetic acid + NADH + H+ (R02536, EC 1.2.1.39). Catalysed by phenylacetaldehyde dehydrogenase: BTJ_2376, feaB (BTJ_3451), BTJ_4660.
3-Fumarylpyruvate <=> Fumarate + Pyruvate. 3-Fumarylpyruvate + H2O <=> Fumarate + Pyruvate (R01085, EC 3.7.1.20). Catalysed by fumarylpyruvate hydrolase: BTJ_5618.
L-Phenylalanine <=> 2-Phenylacetamide. L-Phenylalanine + Oxygen <=> 2-Phenylacetamide + CO2 (R00698, EC 1.11.1.21). Catalysed by catalase-peroxidase: katG (BTJ_3045).
L-Phenylalanine <=> L-Tyrosine. Tetrahydrobiopterin + L-Phenylalanine + Oxygen <=> Dihydrobiopterin + L-Tyrosine + H2O (R01795, EC 1.14.16.1). Catalysed by phenylalanine-4-hydroxylase: phhA (BTJ_2434).
L-Tyrosine + 3,4-Dihydroxy-L-phenylalanine <=> Dopaquinone. 3,4-Dihydroxy-L-phenylalanine + L-Tyrosine + Oxygen <=> Dopaquinone + 3,4-Dihydroxy-L-phenylalanine + H2O (R02078, EC 1.14.18.1). Catalysed by tyrosinase: melO.
4-Hydroxyphenylacetaldehyde <=> 4-Hydroxyphenylacetate. 4-Hydroxyphenylacetaldehyde + NAD+ + H2O <=> 4-Hydroxyphenylacetate + NADH + H+ (R02695, EC 1.2.1.39). Catalysed by phenylacetaldehyde dehydrogenase: BTJ_2376, feaB, BTJ_4660.
4-Hydroxyphenylacetate <=> 3,4-Dihydroxyphenylacetate. 4-Hydroxyphenylacetate + Oxygen + NADH + H+ <=> 3,4-Dihydroxyphenylacetate + NAD+ + H2O (R02698, EC 1.14.14.9). Catalysed by flavin reductase (NADH): hpaC.
Mandelonitrile <=> Prunasin. Prunasin + H2O <=> Mandelonitrile + D-Glucose (R02558, EC 3.2.1.21). Catalysed by beta-glucosidase: BTJ_5043.
Prunasin <=> Amygdalin. Prunasin + D-Glucose <=> Amygdalin + H2O (R02985, EC 3.2.1.21). Catalysed by beta-glucosidase: BTJ_5043.
Quercetin <=> Isoquercitrin. Isoquercitrin + H2O <=> Quercetin + beta-D-Glucose (R13065, EC 3.2.1.21). Catalysed by beta-glucosidase: BTJ_5043.
Ferulate <=> Feruloyl-CoA. Ferulate + CoA + ATP <=> Feruloyl-CoA + Products of ATP breakdown (R05744, EC 6.2.1.34). Catalysed by trans-feruloyl-CoA synthase: BTJ_2471.
4-Coumaryl alcohol <=> p-Hydroxyphenyl lignin (R04007, EC 1.11.1.21). Catalysed by catalase-peroxidase: katG.
Coniferyl alcohol <=> Guaiacyl lignin (R02596, EC 1.11.1.21). Catalysed by catalase-peroxidase: katG.
Sinapyl alcohol <=> Syringyl lignin (R03919, EC 1.11.1.21). Catalysed by catalase-peroxidase: katG.
Itaconate <=> Itaconyl-CoA. ATP + Itaconate + CoA <=> ADP + Orthophosphate + Itaconyl-CoA (R02404, EC 6.2.1.5). Catalysed by succinyl-CoA synthetase alpha subunit: sucD; succinyl-CoA synthetase beta subunit: sucC.
Glycerone phosphate <=> Methylglyoxal. Glycerone phosphate <=> Methylglyoxal + Orthophosphate (R01016, EC 4.2.3.3). Catalysed by methylglyoxal synthase: mgsA (BTJ_1393).
2-Deoxy-5-keto-D-gluconic acid 6-phosphate <=> 2-Deoxy-5-keto-D-gluconic acid. 2-Deoxy-5-keto-D-gluconic acid + ATP <=> 2-Deoxy-5-keto-D-gluconic acid 6-phosphate + ADP (R05661, EC 2.7.1.92). Catalysed by 5-dehydro-2-deoxygluconokinase: BTJ_1075.
D-Ribulose 5-phosphate <=> D-Ribulose. ATP + D-Ribulose <=> ADP + D-Ribulose 5-phosphate (R01526, EC 2.7.1.16). Catalysed by ribulokinase: BTJ_867.
GTP <=> Guanosine 3'-diphosphate 5'-triphosphate. ATP + GTP <=> AMP + Guanosine 3'-diphosphate 5'-triphosphate (R00429, EC 2.7.6.5). Catalysed by GTP pyrophosphokinase: BTJ_1026; GTP diphosphokinase / guanosine-3',5'-bis(diphosphate) 3'-diphosphatase: BTJ_3352.
Guanosine 3'-diphosphate 5'-triphosphate <=> Guanosine 3',5'-bis(diphosphate). Guanosine 3'-diphosphate 5'-triphosphate + H2O <=> Guanosine 3',5'-bis(diphosphate) + Orthophosphate (R03409, EC 3.6.1.11, 3.6.1.40). Catalysed by exopolyphosphatase / guanosine-5'-triphosphate,3'-diphosphate pyrophosphatase: BTJ_1179.
Guanosine 3',5'-bis(diphosphate) <=> GDP. Guanosine 3',5'-bis(diphosphate) + H2O <=> GDP + Diphosphate (R00336, EC 3.1.7.2). Catalysed by GTP diphosphokinase / guanosine-3',5'-bis(diphosphate) 3'-diphosphatase: BTJ_3352.
GDP <=> GTP. GTP + Pyruvate <=> GDP + Phosphoenolpyruvate (R00430, EC 2.7.1.40). Catalysed by pyruvate kinase: pyk.
GTP <=> 3',5'-Cyclic GMP. GTP <=> 3',5'-Cyclic GMP + Diphosphate (R00434, EC 4.6.1.1). Catalysed by adenylate cyclase: BTJ_1850.
Guanine <=> GMP. GMP + Diphosphate <=> Guanine + 5-Phospho-alpha-D-ribose 1-diphosphate (R01229, EC 2.4.2.8). Catalysed by hypoxanthine phosphoribosyltransferase: BTJ_2915.
Xanthine <=> Xanthosine 5'-phosphate. Xanthosine 5'-phosphate + Diphosphate <=> Xanthine + 5-Phospho-alpha-D-ribose 1-diphosphate (R02142, EC 2.4.2.8). Catalysed by hypoxanthine phosphoribosyltransferase: BTJ_2915.
dGTP <=> dGMP. dGTP + H2O <=> dGMP + Diphosphate (R01855, EC 3.6.1.-). Catalysed by XTP/dITP diphosphohydrolase: rdgB (BTJ_3347).
dGTP <=> Deoxyguanosine. dGTP + H2O <=> Deoxyguanosine + Triphosphate (R01856, EC 3.1.5.1). Catalysed by dGTPase: dgt (BTJ_2741).
GTP <=> dGTP. GTP + Formate <=> dGTP + CO2 + H2O (R11633, EC 1.1.98.6). Catalysed by ribonucleoside-triphosphate reductase (formate): nrdD (BTJ_206).
Dihydrofolate <=> Folate. Dihydrofolate + NAD+ <=> Folate + NADH + H+ (R02235, EC 1.5.1.3). Catalysed by dihydrofolate reductase: BTJ_71.
Folate <=> Tetrahydrofolate. Tetrahydrofolate + 2 NAD+ <=> Folate + 2 NADH + 2 H+ (R00937, EC 1.5.1.3). Catalysed by dihydrofolate reductase: BTJ_71.
Tetrahydrofolate <=> 10-Formyltetrahydrofolate. 10-Formyltetrahydrofolate + H2O <=> Formate + Tetrahydrofolate (R00944, EC 3.5.1.10). Catalysed by formyltetrahydrofolate deformylase: purU (BTJ_1969), purU (BTJ_3769).
Folinic acid <=> 5,10-Methenyltetrahydrofolate. ATP + Folinic acid + H+ <=> ADP + Orthophosphate + 5,10-Methenyltetrahydrofolate (R02301, EC 6.3.3.2). Catalysed by 5-formyltetrahydrofolate cyclo-ligase: BTJ_2229.
Tetrahydrofolate <=> 10-Formyltetrahydrofolate. L-Methionyl-tRNA + 10-Formyltetrahydrofolate <=> Tetrahydrofolate + N-Formylmethionyl-tRNA (R03940, EC 2.1.2.9). Catalysed by methionyl-tRNA formyltransferase: fmt (BTJ_2522), BTJ_629.
Tetrahydrofolate <=> 5,10-Methenyltetrahydrofolate. 5'-Phosphoribosylglycinamide + 5,10-Methenyltetrahydrofolate + H2O <=> 5'-Phosphoribosyl-N-formylglycinamide + Tetrahydrofolate (R04326, EC 2.1.2.2). Catalysed by phosphoribosylglycinamide formyltransferase 1: purN.
